m9-EX_ser__L_e:14.88Context_Model (extrevaro/e-merlin): Exchange and demand reactions
Organism: Pseudomonas putida KT2440
26 reactions.

Boundary reactions, extracellular space, both ways: Calcium; Cob(I)alamin; Citrate; Chloride; CO2; Co2+; Copper; Fe2+; Ferulate; D-Glucose; H2O; H+; Potassium; Magnesium; Manganese; Molybdate; Sodium; Ammonium; Nickel; Phosphate; Sulfate; Zinc.

Boundary reactions, extracellular space, leaves the system: D-Gluconate; Vanillate; Acetate.

Boundary reactions, extracellular space, enters the system: O2.